Ascorbate and aldarate metabolism in Thiomicrospira crunogena (strain XCL-2)
Subsystem of Path2Models BMID000000140611, a genome-scale metabolic model of Thiomicrospira crunogena (strain XCL-2). It holds 1 reaction and 3 genes.
The model assigns no subsystems; reactions are grouped by the KEGG pathway of their KEGG reaction, so a group may be only a fragment of its pathway. Arrows are two-way because the pipeline did not curate directions.

reaction | equation | compartment | EC | gene rule | PMID
UDP-glucose:NAD+ 6-oxidoreductase | H2O + UDP-D-glucose(2-) + 2 NAD(+) ⇌ 3 H(+) + 2 NADH(2-) + UDP-alpha-D-glucuronate(3-) | intracellular | 1.1.1.22 | Tcr_0609 or Tcr_1510 or MetaCyc_GHE8_619_MONOMER | -